A KEGG organism pathway
Organism: Mycobacterium tuberculosis RGTB423 (Prokaryotes > Bacteria > Actinomycetota > Mycobacterium)
Derived from the reference map by orthology, which does not show that the pathway is active here.
Only part of this genome's gene assignments is listed here.

Reaction sequence 1:
Step 1: Decaprenol phosphate + UDP-N-acetyl-D-glucosamine => GlcNAc-pyrophosphoryldecaprenol. UDP-N-acetyl-D-glucosamine + Decaprenol phosphate <=> UMP + GlcNAc-pyrophosphoryldecaprenol (R12075, EC 2.7.8.35). Catalysed by UDP-GlcNAc:undecaprenyl-phosphate/decaprenyl-phosphate GlcNAc-1-phosphate transferase: MRGA423_08150.
Step 2: GlcNAc-pyrophosphoryldecaprenol + dTDP-L-rhamnose => Rhamnosyl-N-acetyl-glucosaminyl-decaprenyl diphosphate. dTDP-L-rhamnose + GlcNAc-pyrophosphoryldecaprenol <=> dTDP + Rhamnosyl-N-acetyl-glucosaminyl-decaprenyl diphosphate (R12077, EC 2.4.1.289). Catalysed by N-acetylglucosaminyl-diphospho-decaprenol L-rhamnosyltransferase: MRGA423_20465.
Step 3: Rhamnosyl-N-acetyl-glucosaminyl-decaprenyl diphosphate + UDP-alpha-D-galactofuranose => Glycolipid 3. UDP-alpha-D-galactofuranose + Rhamnosyl-N-acetyl-glucosaminyl-decaprenyl diphosphate <=> UDP + Glycolipid 3 (R12078, EC 2.4.1.287). Catalysed by rhamnopyranosyl-N-acetylglucosaminyl-diphospho-decaprenol beta-1,3/1,4-galactofuranosyltransferase: MRGA423_23825.
Step 4: Glycolipid 3 => Glycolipid 4. UDP-alpha-D-galactofuranose + Glycolipid 3 <=> UDP + Glycolipid 4 (R12079, EC 2.4.1.287). Catalysed by rhamnopyranosyl-N-acetylglucosaminyl-diphospho-decaprenol beta-1,3/1,4-galactofuranosyltransferase: MRGA423_23825.
Step 5: Glycolipid 4 => Glycolipid 5. UDP-alpha-D-galactofuranose + Glycolipid 4 <=> UDP + Glycolipid 5 (R12080, EC 2.4.1.288). Catalysed by galactofuranosylgalactofuranosylrhamnosyl-N-acetylglucosaminyl-diphospho-decaprenol beta-1,5/1,6-galactofuranosyltransferase: MRGA423_24020.

Further reactions:
AGP + Trehalose monomycolate => mAGP. Trehalose monomycolate + AGP <=> alpha,alpha-Trehalose + mAGP (R13278, EC 2.3.1.-). Catalysed by diacylglycerol O-acyltransferase / trehalose O-mycolyltransferase / mycolyltransferase Ag85: MRGA423_00845, MRGA423_11765, MRGA423_24000.

Other genes on the map:
MRGA423_24005: hypothetical protein [K13687; EC 2.4.2.-]
MRGA423_23810: D-galactosaminyltransferase [K22902]
MRGA423_20475: cell wall biosynthesis protein [K27775]

Name of this pathway: Arabinogalactan biosynthesis - Mycobacterium - Mycobacterium tuberculosis RGTB423
KEGG pathway mti00572
Class: Metabolism > Glycan biosynthesis and metabolism

Just like lipoarabinomannan (map00571), arabinogalactan (AG) is a major heteropolysaccharide found on the mycobacterium cell wall. AG consists of a linear galactan chain of galactofuranosyl (Galf) residues covalently connected to peptidoglycan (PG), with branches of three similar arabinan chains comprising arabinofuranosyl (Araf) residues. The non-reducing ends of arabinans are often covalently attached to the long fatty acids of mycolic acids. Thus, the covalently linked network of PG and mycolylated AG, termed the mycolyl-arabinogalactan-peptidoglycan (mAGP) complex, forms an exceptionally robust cell wall and provides a permeability barrier to antibiotics.

Modules complete in this genome:
Galactofuranan biosynthesis, decaprenyl phosphate + UDP-GlcNAc (+ dTDP-Rha/UDP-Galf) => GL-5 (M00888)
